One subsystem of Path2Models BMID000000141482, a genome-scale metabolic model of Chlamydia trachomatis (strain L2c): 23 reactions and 26 genes.
The model assigns no subsystems; reactions are grouped by the KEGG pathway of their KEGG reaction, so a group may be only a fragment of its pathway. Arrows are two-way because the pipeline did not curate directions.

1. Acetyl-CoA:carbon-dioxide ligase (ADP-forming), EC 6.4.1.2
   H(+) + malonyl-CoA(5-) + ADP + phosphate <-> acetyl-CoA(4-) + ATP + bicarbonate  (intracellular)
   Genes: CTL2C_290 or CTL2C_374 or CTL2C_414 or CTL2C_588

2. acetyl-CoA:enzyme N6-(dihydrolipoyl)lysine S-acetyltransferase, EC 2.3.1.12
   dihydrolipoylprotein + acetyl-CoA(4-) <-> CoA + [Dihydrolipoyllysine-residue acetyltransferase] S-acetyldihydrolipoyllysine  (intracellular)
   Genes: CTL2C_570 or CTL2C_289 or CTL2C_451 or CTL2C_692

3. R03270, EC 1.2.4.1
   H(+) + [Dihydrolipoyllysine-residue acetyltransferase] S-acetyldihydrolipoyllysine + Thiamine diphosphate <-> 2-Hydroxyethyl-ThPP + Enzyme N6-(lipoyl)lysine  (intracellular)
   Genes: CTL2C_289 or CTL2C_692 or CTL2C_451 or CTL2C_570

4. pyruvate:thiamin diphosphate acetaldehydetransferase (decarboxylating), EC 1.2.4.1, 2.2.1.6, 4.1.1.1
   H(+) + H(+) + pyruvate + Thiamine diphosphate <-> CO(2) + 2-Hydroxyethyl-ThPP  (intracellular)
   Genes: CTL2C_289 or CTL2C_692 or CTL2C_451 or CTL2C_570 or MetaCyc_GJU4_259_MONOMER or MetaCyc_GJU4_260_MONOMER or MetaCyc_GJU4_261_MONOMER

5. GTP:oxaloacetate carboxy-lyase (adding GTP;phosphoenolpyruvate-forming), EC 4.1.1.32
   H(+) + oxaloacetate + GTP <-> CO(2) + GDP(2-) + phosphoenolpyruvate  (intracellular)
   Genes: CTL2C_958 or MetaCyc_GJU4_751_MONOMER

6. ITP:oxaloacetate carboxy-lyase (adding ITP; phosphoenolpyruvate-forming), EC 4.1.1.32, 4.1.1.49
   H(+) + CO(2) + phosphoenolpyruvate + IDP <-> ITP(3-) + oxaloacetate  (intracellular)
   Genes: CTL2C_958

7. (S)-malate:NAD+ oxidoreductase, EC 1.1.1.299, 1.1.1.37, 1.1.1.38
   H(+) + NADH(2-) + oxaloacetate <-> NAD(+) + (S)-malate  (intracellular)
   Genes: CTL2C_743

8. (S)-malate hydro-lyase (fumarate-forming), EC 4.2.1.2
   H2O + fumarate(2-) <-> (S)-malate  (intracellular)
   Genes: CTL2C_830

9. (S)-malate:NADP+ oxidoreductase, EC 1.1.1.299, 1.1.1.82
   H(+) + oxaloacetate + NADPH <-> NADP(+) + (S)-malate  (intracellular)
   Genes: CTL2C_743 or MetaCyc_GJU4_397_MONOMER

10. (S)-malate:NAD+ oxidoreductase (decarboxylating), EC 1.1.1.38, 1.1.1.39, 1.1.1.40, 4.1.1.3
   NAD(+) + (S)-malate <-> NADH(2-) + CO(2) + pyruvate  (intracellular)
   Genes: MetaCyc_GJU4_397_MONOMER

11. pyruvate:ferredoxin 2-oxidoreductase (CoA-acetylating), EC 1.2.7.-, 1.2.7.1
   H(+) + CO(2) + reduced ferredoxin + acetyl-CoA(4-) <-> CoA + oxidized ferredoxin + pyruvate  (intracellular)
   Genes: CTL2C_289 or CTL2C_451 or CTL2C_570 or CTL2C_692

12. ATP:pyruvate 2-O-phosphotransferase, EC 2.7.1.40
   pyruvate + ATP <-> H(+) + ADP + phosphoenolpyruvate  (intracellular)
   Genes: CTL2C_480 or CTL2C_739 or MetaCyc_GJU4_351_MONOMER

13. NTP:pyruvate O2-phosphotransferase, EC 2.7.1.40
   pyruvate + ribonucleoside triphosphate <-> ribonucleoside diphosphate + phosphoenolpyruvate  (intracellular)
   Genes: CTL2C_480

14. ATP:oxaloacetate carboxy-lyase (transphosphorylating;phosphoenolpyruvate-forming), EC 4.1.1.49
   CO(2) + ADP + phosphoenolpyruvate <-> ATP + oxaloacetate  (intracellular)
   Genes: CTL2C_958 or MetaCyc_GJU4_751_MONOMER

15. phosphate:oxaloacetate carboxy-lyase (adding phosphate;phosphoenolpyruvate-forming), EC 4.1.1.31
   H(+) + oxaloacetate + phosphate <-> CO(2) + H2O + phosphoenolpyruvate  (intracellular)
   Genes: CTL2C_958

16. (S)-Malate:NADP+ oxidoreductase(oxaloacetate-decarboxylating), EC 1.1.1.38, 1.1.1.39, 1.1.1.40, 4.1.1.3
   CO(2) + pyruvate + NADPH <-> NADP(+) + (S)-malate  (intracellular)
   Genes: MetaCyc_GJU4_397_MONOMER

17. diphosphate:oxaloacetate carboxy-lyase (transphosphorylating;phosphoenolpyruvate-forming), EC 4.1.1.38
   CO(2) + phosphoenolpyruvate + phosphate <-> diphosphate(3-) + oxaloacetate  (intracellular)
   Genes: MetaCyc_GJU4_751_MONOMER

18. ATP:pyruvate,water phosphotransferase, EC 2.7.9.2
   H2O + pyruvate + ATP <-> 2 H(+) + AMP + phosphoenolpyruvate + phosphate  (intracellular)
   Genes: CTL2C_480

19. Acetyl-CoA:formate C-acetyltransferase, EC 1.97.1.4, 2.3.1.54
   CoA + pyruvate <-> acetyl-CoA(4-) + formate  (intracellular)
   Genes: CTL2C_289 or CTL2C_451 or CTL2C_570 or CTL2C_692

20. (R)-Lactate:NAD+ oxidoreductase, EC 1.1.1.28
   H(+) + NADH(2-) + pyruvate <-> (R)-lactate + NAD(+)  (intracellular)

21. enzyme N6-(dihydrolipoyl)lysine:NAD+ oxidoreductase, EC 1.8.1.4
   H(+) + NADH(2-) + Enzyme N6-(lipoyl)lysine <-> dihydrolipoylprotein + NAD(+)  (intracellular)
   Genes: CTL2C_451 or CTL2C_135 or CTL2C_639 or CTL2C_905 or CTL2C_951 or CTL2C_289 or CTL2C_570 or CTL2C_692

22. (S)-Lactate:NAD+ oxidoreductase, EC 1.1.1.27
   H(+) + NADH(2-) + pyruvate <-> (S)-lactate + NAD(+)  (intracellular)

23. Succinate:ubiquinone oxidoreductase, EC 1.3.5.1
   succinate(2-) + Ubiquinone <-> Ubiquinol + fumarate(2-)  (intracellular)
   Genes: CTL2C_176 or CTL2C_269 or CTL2C_817

Subsystem: Pyruvate metabolism